tRNA charging in an organism or community that the file does not name
Subsystem of E. coli iJR904 (bioasp/meneco-pp), a genome-scale metabolic model of an organism or community that the file does not name. It holds 22 reactions.
The model file names no subsystems; reactions are grouped by the subsystem or pathway that their identifiers have in BiGG, VMH, KEGG or MetaCyc, so a group may be only a fragment of its pathway.

1. Alanyl-tRNA synthetase (ALATRS), EC 6.1.1.7
   ala-L + ATP C10H12N5O13P3 + TRNA(Ala) -> Diphosphate + AMP C10H12N5O7P + L-Alanyl-tRNA(Ala)  (cytosol)

2. Arginyl-tRNA synthetase (ARGTRS), EC 6.1.1.19
   arg-L + ATP C10H12N5O13P3 + TRNA(Arg) -> L-Arginyl-tRNA(Arg) + Diphosphate + AMP C10H12N5O7P  (cytosol)

3. Asparaginyl-tRNA synthetase (ASNTRS), EC 6.1.1.22
   asn-L + ATP C10H12N5O13P3 + TRNA Asn C10H17O10PR2 -> L-Asparaginyl-tRNA(Asn) + Diphosphate + AMP C10H12N5O7P  (cytosol)

4. Aspartyl-tRNA synthetase (ASPTRS), EC 6.1.1.12, 6.1.1.23
   asp-L + ATP C10H12N5O13P3 + TRNA(Asp) -> L-Aspartyl-tRNA(Asp) + Diphosphate + AMP C10H12N5O7P  (cytosol)

5. Cysteinyl-tRNA synthetase (CYSTRS), EC 6.1.1.15, 6.1.1.16
   ATP C10H12N5O13P3 + cys-L + TRNA(Cys) -> Diphosphate + AMP C10H12N5O7P + L-Cysteinyl-tRNA(Cys)  (cytosol)

6. Glutaminyl-tRNA synthetase (GLNTRS), EC 6.1.1.18
   ATP C10H12N5O13P3 + gln-L + TRNA(Gln) -> L-Glutaminyl-tRNA(Gln) + Diphosphate + AMP C10H12N5O7P  (cytosol)

7. Glycyl-tRNA synthetase (GLYTRS), EC 6.1.1.14
   ATP C10H12N5O13P3 + Glycine + TRNA(Gly) -> Glycyl-tRNA(Gly) + Diphosphate + AMP C10H12N5O7P  (cytosol)

8. Histidyl-tRNA synthetase (HISTRS), EC 6.1.1.21
   ATP C10H12N5O13P3 + his-L + TRNA(His) -> L-Histidyl-tRNA(His) + Diphosphate + AMP C10H12N5O7P  (cytosol)

9. Isoleucyl-tRNA synthetase (ILETRS), EC 6.1.1.5
   ATP C10H12N5O13P3 + ile-L + TRNA(Ile) -> Diphosphate + AMP C10H12N5O7P + L-Isoleucyl-tRNA(Ile)  (cytosol)

10. Leucyl-tRNA synthetase (LEUTRS), EC 6.1.1.4
   ATP C10H12N5O13P3 + leu-L + TRNA(Leu) -> Diphosphate + L-Leucyl-tRNA(Leu) + AMP C10H12N5O7P  (cytosol)

11. Lysyl-tRNA synthetase (LYSTRS), EC 6.1.1.6
   ATP C10H12N5O13P3 + lys-L + TRNA(Lys) -> L-Lysine-tRNA (Lys) + Diphosphate + AMP C10H12N5O7P  (cytosol)

12. Methionyl-tRNA synthetase (METTRS), EC 6.1.1.10
   ATP C10H12N5O13P3 + met-L + TRNA(Met) -> L-Methionyl-tRNA (Met) + Diphosphate + AMP C10H12N5O7P  (cytosol)

13. Methionyl-tRNA formyltransferase (FMETTRS), EC 2.1.2.9
   10-Formyltetrahydrofolate + L-Methionyl-tRNA (Met) -> H+ + N-Formylmethionyl-tRNA + 5,6,7,8-Tetrahydrofolate  (cytosol)

14. Phenylalanyl-tRNA synthetase (PHETRS), EC 6.1.1.20
   ATP C10H12N5O13P3 + phe-L + TRNA(Phe) -> L-Phenylalanyl-tRNA(Phe) + Diphosphate + AMP C10H12N5O7P  (cytosol)

15. Prolyl-tRNA synthetase (PROTRS), EC 6.1.1.15
   ATP C10H12N5O13P3 + pro-L + TRNA(Pro) -> L-Prolyl-tRNA(Pro) + Diphosphate + AMP C10H12N5O7P  (cytosol)

16. Selenocysteine synthase (SELCYSS), EC 2.9.1.1
   Selenophosphate -> H+ + L-Selenocysteinyl-tRNA(Sec) + Phosphate  (cytosol)

17. Seryl-tRNA synthetase (SERTRS), EC 6.1.1.11
   ATP C10H12N5O13P3 + ser-L + TRNA(Ser) -> L-Seryl-tRNA(Ser) + Diphosphate + AMP C10H12N5O7P  (cytosol)

18. Seryl-tRNA synthetase (selenocystein) (SERTRS2), EC 6.1.1.11
   ATP C10H12N5O13P3 + ser-L + TRNA(SeCys) -> Diphosphate + AMP C10H12N5O7P  (cytosol)

19. Threonyl-tRNA synthetase (THRTRS), EC 6.1.1.3
   ATP C10H12N5O13P3 + thr-L + TRNA(Thr) -> L-Threonyl-tRNA(Thr) + Diphosphate + AMP C10H12N5O7P  (cytosol)

20. Tryptophanyl-tRNA synthetase (TRPTRS), EC 6.1.1.2
   ATP C10H12N5O13P3 + TRNA(Trp) + trp-L -> L-Tryptophanyl-tRNA(Trp) + Diphosphate + AMP C10H12N5O7P  (cytosol)

21. Tyrosyl-tRNA synthetase (TYRTRS), EC 6.1.1.1
   ATP C10H12N5O13P3 + TRNA(Tyr) + tyr-L -> L-Tyrosyl-tRNA(Tyr) + Diphosphate + AMP C10H12N5O7P  (cytosol)

22. Valyl-tRNA synthetase (VALTRS), EC 6.1.1.9
   ATP C10H12N5O13P3 + TRNA(Val) + val-L -> L-Valyl-tRNA(Val) + Diphosphate + AMP C10H12N5O7P  (cytosol)